1896975.0 (lanl/friendlyNets): Transport
Organism: Bacteroides sp. CAG:1060_57_27
71 reactions and 31 genes.
The model file names no subsystems; reactions are grouped by the subsystem or pathway that their identifiers have in BiGG, VMH, KEGG or MetaCyc, so a group may be only a fragment of its pathway.

1. ADNt2r (rxn05318_c0)
   H+ [extracellular space] + Adenosine [extracellular space] ⇌ Adenosine [cytosol] + H+ [cytosol]
   Genes: OKZ01369.1

2. Lead (Pb+2) ABC transporter (rxn10344_c0)
   Pb [cytosol] + H2O [cytosol] + ATP [cytosol] → Pb [extracellular space] + ADP [cytosol] + Phosphate [cytosol] + H+ [cytosol]
   Genes: OKZ01598.1 or OKZ01917.1

3. deoxyuridine transport in via proton symport (periplasm) (rxn08376_c0)
   Deoxyuridine [extracellular space] + H+ [extracellular space] ⇌ Deoxyuridine [cytosol] + H+ [cytosol]
   Genes: OKZ01369.1

4. phosphate ABC transporter permease protein (rxn11268_c0)
   PPi [cytosol] + H+ [cytosol] → PPi [extracellular space] + H+ [extracellular space]
   Genes: OKZ03482.1

5. Cadmium-translocating P-type ATPase (rxn05516_c0), EC 3.6.3.3, 3.6.3.46, 3.A.3.-.-
   Cd2+ [cytosol] + H2O [cytosol] + ATP [cytosol] → Cd2+ [extracellular space] + ADP [cytosol] + Phosphate [cytosol] + H+ [cytosol]
   Genes: OKZ01598.1 or OKZ01917.1

6. cadminum transport out via antiport (rxn05517_c0)
   H+ [extracellular space] + K+ [extracellular space] + Cd2+ [cytosol] ⇌ H+ [cytosol] + K+ [cytosol] + Cd2+ [extracellular space]
   Genes: OKZ01557.1

7. INSt2r (rxn05316_c0)
   Inosine [extracellular space] + H+ [extracellular space] ⇌ H+ [cytosol] + Inosine [cytosol]
   Genes: OKZ01369.1

8. H2Ot5 (rxn05319_c0)
   H2O [cytosol] → H2O [extracellular space]
   Genes: OKZ03576.1

9. Transport of cytidine, extracellular (rxn05198_c0)
   Cytidine [extracellular space] + H+ [extracellular space] ⇌ H+ [cytosol] + Cytidine [cytosol]
   Genes: OKZ01369.1

10. Transport of thymidine, extracellular (rxn05200_c0)
   Thymidine [extracellular space] + H+ [extracellular space] ⇌ Thymidine [cytosol] + H+ [cytosol]
   Genes: OKZ01369.1

11. chromate transport out via proton antiport (rxn05526_c0), EC 2.A.51.-.-
   chromate [cytosol] + H+ [extracellular space] ⇌ chromate [extracellular space] + H+ [cytosol]
   Genes: OKZ01839.1 or OKZ01838.1

12. potassium irreversible transport via proton symporter (rxn05595_c0), EC 2.A.37.-.-
   K+ [extracellular space] + H+ [extracellular space] ⇌ K+ [cytosol] + H+ [cytosol]
   Genes: OKZ04476.1

13. phosphate-transporting ATPase (rxn05145_c0), EC 3.6.3.27, 3.A.1.7.-, 7.3.2.1
   Phosphate [extracellular space] + H2O [cytosol] + ATP [cytosol] → ADP [cytosol] + 2 Phosphate [cytosol] + H+ [cytosol]
   Genes: OKZ03582.1 or OKZ03581.1 or OKZ03579.1 or OKZ03580.1

14. cytochrome oxidase bo3 (ubiquinol-8: 2.5 protons) (rxn10113_c0)
   Ubiquinol-8 [cytosol] + 0.5 O2 [cytosol] + 2.5 H+ [cytosol] → Ubiquinone-8 [cytosol] + H2O [cytosol] + 2.5 H+ [extracellular space]
   Genes: OKZ01826.1

15. Transport of deoxyadenosine, extracellular (rxn05317_c0)
   Deoxyadenosine [extracellular space] + H+ [extracellular space] ⇌ Deoxyadenosine [cytosol] + H+ [cytosol]
   Genes: OKZ01369.1

16. Uridine permease (rxn05199_c0)
   Uridine [extracellular space] + H+ [extracellular space] ⇌ H+ [cytosol] + Uridine [cytosol]
   Genes: OKZ01369.1

17. Transport of deoxycytidine, extracellular (rxn05205_c0)
   Deoxycytidine [extracellular space] + H+ [extracellular space] ⇌ H+ [cytosol] + Deoxycytidine [cytosol]
   Genes: OKZ01369.1

18. spermidine transport via ABC system (rxn05175_c0), EC 3.6.3.31
   Spermidine [extracellular space] + H2O [cytosol] + ATP [cytosol] → Spermidine [cytosol] + ADP [cytosol] + Phosphate [cytosol] + H+ [cytosol]
   Genes: OKZ01374.1 or OKZ01373.1 or OKZ01372.1 or OKZ01375.1

19. D-xylose transport in via proton symport (rxn05671_c0)
   Xylose [extracellular space] + H+ [extracellular space] ⇌ H+ [cytosol] + Xylose [cytosol]
   Genes: OKZ02141.1 or OKZ04381.1

20. deoxyguanosine transport in via proton symport (periplasm) (rxn08323_c0)
   Deoxyguanosine [extracellular space] + H+ [extracellular space] ⇌ H+ [cytosol] + Deoxyguanosine [cytosol]
   Genes: OKZ01369.1

21. putrescine transport via ABC system (rxn05163_c0), EC 3.6.3.31
   Putrescine [extracellular space] + H2O [cytosol] + ATP [cytosol] → Putrescine [cytosol] + ADP [cytosol] + Phosphate [cytosol] + H+ [cytosol]
   Genes: OKZ01374.1 or OKZ01373.1 or OKZ01372.1 or OKZ01375.1

22. D-glucuronate transport via proton symport, reversible (rxn05574_c0), EC 2.A.1.14.-
   Glucuronate [extracellular space] + H+ [extracellular space] ⇌ Glucuronate [cytosol] + H+ [cytosol]
   Genes: OKZ02813.1

23. deoxyinosine transport in via proton symport (periplasm) (rxn08343_c0)
   Deoxyinosine [extracellular space] + H+ [extracellular space] ⇌ Deoxyinosine [cytosol] + H+ [cytosol]
   Genes: OKZ01369.1

24. D-galacturonate transport via proton symport, reversible (rxn05673_c0), EC 2.A.1.14.-
   D-Galacturonate [extracellular space] + H+ [extracellular space] ⇌ H+ [cytosol] + D-Galacturonate [cytosol]
   Genes: OKZ02813.1

25. iron (II) transport via diffusion (extracellular to periplasm) (rxn08475_c0)
   Fe2+ [cytosol] ⇌ Fe2+ [extracellular space]
   Genes: OKZ03386.1

26. Inorganic phosphate transporter (rxn05312_c0), EC 2.A.20.-.-
   Phosphate [cytosol] + H+ [cytosol] → Phosphate [extracellular space] + H+ [extracellular space]
   Genes: OKZ03482.1

27. ZN2t4 (rxn05315_c0)
   Zn2+ [cytosol] + H+ [extracellular space] + K+ [extracellular space] ⇌ Zn2+ [extracellular space] + H+ [cytosol] + K+ [cytosol]
   Genes: OKZ01557.1

28. Proton sodium antiport (rxn05209_c0)
   Na+ [extracellular space] + H+ [cytosol] ⇌ Na+ [cytosol] + H+ [extracellular space]
   Genes: OKZ02286.1 or OKZ02286.1 or OKZ01538.1

29. cobalt (Co+2) transport via diffusion (extracellular to periplasm) (rxn08241_c0)
   Co2+ [cytosol] ⇌ Co2+ [extracellular space]
   Genes: OKZ02973.1

30. Guanosine ion-coupled transport (rxn05204_c0)
   Guanosine [extracellular space] + H+ [extracellular space] ⇌ H+ [cytosol] + Guanosine [cytosol]
   Genes: OKZ01369.1

31. Mercury (Hg+2) ABC transporter (periplasm) (rxn08715_c0)
   Hg2+ [cytosol] + H2O [cytosol] + ATP [cytosol] → Hg2+ [extracellular space] + ADP [cytosol] + Phosphate [cytosol] + H+ [cytosol]
   Genes: OKZ01598.1 or OKZ01917.1

32. phosphate transport in/out via three Na+ symporter (rxn05313_c0), EC 2.A.58.-.-
   Phosphate [extracellular space] + 3 Na+ [extracellular space] ⇌ Phosphate [cytosol] + 3 Na+ [cytosol]
   Genes: OKZ02147.1

33. cytochrome oxidase bd (menaquinol-8: 2 protons) (periplasm) (rxn08287_c0)
   Menaquinol 8 [cytosol] + 0.5 O2 [cytosol] + 2 H+ [cytosol] → Menaquinone 8 [cytosol] + H2O [cytosol] + 2 H+ [extracellular space]
   Genes: OKZ01826.1

34. L-fucose transport via proton symport (rxn05691_c0)
   L-Fucose [extracellular space] + H+ [extracellular space] ⇌ L-Fucose [cytosol] + H+ [cytosol]
   Genes: OKZ03294.1

35. Biotin ABC transporter (rxn05223_c0)
   BIOT [extracellular space] + H2O [cytosol] + ATP [cytosol] → ADP [cytosol] + Phosphate [cytosol] + H+ [cytosol] + BIOT [cytosol]
   Genes: OKZ01371.1

36. potassium transport out via proton antiport (rxn05596_c0), EC 2.A.37.-.-
   H+ [extracellular space] + K+ [cytosol] ⇌ H+ [cytosol] + K+ [extracellular space]
   Genes: OKZ02131.1

37. adenine transport in via proton symport (rxn05491_c0)
   Adenine [extracellular space] + H+ [extracellular space] ⇌ H+ [cytosol] + Adenine [cytosol]
   Genes: OKZ01369.1

38. TRANS-RXN-213.ce (rxn27362_c0)
   Oxalate [extracellular space] + Formate [cytosol] ⇌ Formate [extracellular space] + Oxalate [cytosol]
   Genes: OKZ04069.1

39. ATP phosphohydrolase (ferric-ion-transporting) (rxn05195_c0), EC 3.6.3.30, 7.2.2.e
   fe3 [extracellular space] + H2O [cytosol] + ATP [cytosol] → fe3 [cytosol] + ADP [cytosol] + Phosphate [cytosol] + H+ [cytosol]

40. O2 transport via diffusion (rxn05468_c0)
   O2 [extracellular space] ⇌ O2 [cytosol]

41. CO2 transporter via diffusion (rxn05467_c0)
   CO2 [extracellular space] ⇌ CO2 [cytosol]

42. CoA transporter (rxn10832_c0)
   CoA [extracellular space] → CoA [cytosol]

43. calcium transport in/out via proton antiporter (rxn05514_c0), EC 2.A.19.-.-
   Ca2+ [extracellular space] + H+ [cytosol] → Ca2+ [cytosol] + H+ [extracellular space]

44. Trimetaphosphate transport in via proton symport (rxn05722_c0)
   H+ [extracellular space] + Thiamine phosphate [extracellular space] → H+ [cytosol] + Thiamine phosphate [cytosol]

45. Fatty acid (dodecanoate) transport via facilitated irreversible diffusion (extracellular to periplasm) (rxn08318_c0)
   ddca [extracellular space] → ddca [cytosol]

46. oligopeptide-transporting ATPase (rxn05535_c0), EC 3.6.3.23, 3.A.1.5.-
   H2O [cytosol] + ATP [cytosol] + Gly-Met [extracellular space] → ADP [cytosol] + Phosphate [cytosol] + H+ [cytosol] + Gly-Met [cytosol]

47. Transport of 7,8-diaminononanoate, extracellular (rxn09689_c0)
   7-8-Diaminononanoate [cytosol] + H+ [cytosol] → H+ [extracellular space] + 7-8-Diaminononanoate [extracellular space]

48. Tetrathionate transport in via proton symport (rxn05730_c0)
   H+ [extracellular space] + Tetrathionate [extracellular space] → Tetrathionate [cytosol] + H+ [cytosol]

49. Branched chain amino acid:H+ symporter (Isoleucine) (rxn05244_c0)
   H+ [extracellular space] + L-Isoleucine [extracellular space] → H+ [cytosol] + L-Isoleucine [cytosol]

50. ARGt2 (rxn05303_c0)
   L-Arginine [extracellular space] + H+ [extracellular space] → L-Arginine [cytosol] + H+ [cytosol]

51. riboflavin transport in via proton symport (rxn05645_c0)
   H+ [extracellular space] + Riboflavin [extracellular space] → H+ [cytosol] + Riboflavin [cytosol]

52. Heme transport via ABC system (rxn05148_c0)
   H2O [cytosol] + ATP [cytosol] + Heme [extracellular space] → ADP [cytosol] + Phosphate [cytosol] + Heme [cytosol] + H+ [cytosol]

53. L-tryptophan transport in via proton symport (rxn05663_c0), EC 2.A.3.1.-
   L-Tryptophan [extracellular space] + H+ [extracellular space] → L-Tryptophan [cytosol] + H+ [cytosol]

54. Tetradecanoate transport via proton symport (rxn10163_c0)
   H+ [extracellular space] + Myristic acid [extracellular space] → H+ [cytosol] + Myristic acid [cytosol]

55. manganese transport in via proton symport (rxn05618_c0), EC 2.A.55.-.-
   Mn2+ [extracellular space] + H+ [extracellular space] → Mn2+ [cytosol] + H+ [cytosol]

56. oligopeptide-transporting ATPase (rxn05544_c0), EC 3.6.3.23, 3.A.1.5.-
   H2O [cytosol] + ATP [cytosol] + Ala-Leu [extracellular space] → ADP [cytosol] + Phosphate [cytosol] + H+ [cytosol] + Ala-Leu [cytosol]

57. Transport of 8-amino-7-oxononanoate, extracellular (rxn09701_c0)
   H+ [extracellular space] + 8-Amino-7-oxononanoate [extracellular space] → H+ [cytosol] + 8-Amino-7-oxononanoate [cytosol]

58. L-valine transport in via proton symport (rxn05669_c0)
   H+ [extracellular space] + L-Valine [extracellular space] → H+ [cytosol] + L-Valine [cytosol]

59. folate transport via proton simport (rxn05255_c0)
   H+ [extracellular space] + Folate [extracellular space] → H+ [cytosol] + Folate [cytosol]

60. Dipeptide transport via ABC system (met-ala) (rxn05536_c0), EC 3.A.1.5.-
   H2O [cytosol] + ATP [cytosol] + met-L-ala-L [extracellular space] → ADP [cytosol] + Phosphate [cytosol] + H+ [cytosol] + met-L-ala-L [cytosol]

61. oligopeptide-transporting ATPase (rxn05543_c0), EC 3.6.3.23, 3.A.1.5.-
   H2O [cytosol] + ATP [cytosol] + Ala-His [extracellular space] → ADP [cytosol] + Phosphate [cytosol] + H+ [cytosol] + Ala-His [cytosol]

62. 1,2 diacylglycerol transport via flipping (periplasm to cytoplasm, n-C18:0) (rxn07917_c0)
   1,2-Diacyl-sn-glycerol dioctadecanoyl [extracellular space] → 1,2-Diacyl-sn-glycerol dioctadecanoyl [cytosol]

63. Reduced glutathione via ABC system (periplasm) (rxn08676_c0), EC 7.4.2.i
   H2O [cytosol] + ATP [cytosol] + GSH [extracellular space] → ADP [cytosol] + Phosphate [cytosol] + GSH [cytosol] + H+ [cytosol]

64. TRANS-RXNBWI-115525 (rxn29260_c0)
   H+ [cytosol] + fe3 [extracellular space] → H+ [extracellular space] + fe3 [cytosol]

65. Copper transport via ABC system (rxn10481_c0)
   Cu2+ [extracellular space] + H2O [cytosol] + ATP [cytosol] → Cu2+ [cytosol] + ADP [cytosol] + Phosphate [cytosol] + H+ [cytosol]
   Genes: OKZ01598.1 or OKZ01917.1

66. Copper-transporting ATPase (rxn05528_c0), EC 3.6.3.-, 3.6.3.4, 3.A.3.-.-
   H2O [cytosol] + ATP [cytosol] + Cu2+ [cytosol] → ADP [cytosol] + Phosphate [cytosol] + Cu2+ [extracellular space] + H+ [cytosol]
   Genes: OKZ01598.1 or OKZ01917.1

67. chloride (Cl-1) transport via diffusion (extracellular to periplasm) (rxn08234_c0)
   Cl- [cytosol] ⇌ Cl- [extracellular space]
   Genes: OKZ01547.1 or OKZ01547.1

68. Chloride/proton antiport (rxn08233_c0)
   H+ [cytosol] + 2 Cl- [extracellular space] → H+ [extracellular space] + 2 Cl- [cytosol]

69. magnesium transport in/out via permease (no H+) (rxn05616_c0), EC 1.A.35.-.-
   Mg [cytosol] ⇌ Mg [extracellular space]
   Genes: OKZ02973.1

70. Mg2+-importing ATPase (rxn08924_c0), EC 3.6.3.2, 7.2.2.m
   H2O [cytosol] + ATP [cytosol] + Mg [extracellular space] → ADP [cytosol] + Phosphate [cytosol] + H+ [cytosol] + Mg [cytosol]

71. magnesium (Mg+2) transport in/out via proton antiport (periplasm) (rxn08921_c0)
   2 H+ [cytosol] + Mg [extracellular space] → 2 H+ [extracellular space] + Mg [cytosol]

Genes: OKZ01369.1, OKZ01598.1, OKZ01917.1, OKZ03482.1, OKZ03576.1, OKZ01839.1, OKZ01838.1, OKZ04476.1, OKZ03582.1, OKZ03581.1, OKZ03579.1, OKZ03580.1, OKZ01826.1, OKZ01374.1, OKZ01373.1, OKZ01372.1, OKZ01375.1, OKZ02141.1, OKZ04381.1, OKZ02813.1, OKZ03386.1, OKZ01557.1, OKZ02286.1, OKZ01538.1, OKZ02973.1, OKZ01547.1, OKZ02147.1, OKZ03294.1, OKZ01371.1, OKZ02131.1, OKZ04069.1